Lactobacillus rhamnosus strain ASCC 1521 (Tjmoutinho/Lactobacillus): Pentose phosphate pathway
Organism: Lacticaseibacillus rhamnosus
18 reactions and 26 genes.
The model file names no subsystems; reactions are grouped by the subsystem or pathway that their identifiers have in BiGG, VMH, KEGG or MetaCyc, so a group may be only a fragment of its pathway.

- NAD + beta-D-Glucose ⇌ NADH + H+ + Gluconolactone in the cytosol. beta-D-Glucose:NAD+ 1-oxoreductase (EC 1.1.1.118, 1.1.1.47), encoded by 47715_._211_._peg_._2084 or 47715_._211_._peg_._2084.
- NADP + beta-D-Glucose ⇌ NADPH + H+ + Gluconolactone in the cytosol. beta-D-Glucose:NADP+ 1-oxoreductase (EC 1.1.1.119, 1.1.1.47), encoded by 47715_._211_._peg_._2084 or 47715_._211_._peg_._2084.
- ATP + D-Ribose ⇌ ADP + H+ + ribose-5-phosphate in the cytosol. ATP:D-ribose 5-phosphotransferase (EC 2.7.1.15), encoded by 47715_._211_._peg_._17.
- ATP + ribose-5-phosphate ⇌ AMP + H+ + PRPP in the cytosol. ATP:D-ribose-5-phosphate diphosphotransferase (EC 2.7.6.1), encoded by 47715_._211_._peg_._2645 or 47715_._211_._peg_._610.
- Ribose 1-phosphate ⇌ ribose-5-phosphate in the cytosol. D-Ribose 1,5-phosphomutase (EC 5.4.2.2, 5.4.2.7), encoded by (47715_._211_._peg_._2716 or 47715_._211_._peg_._520) or 47715_._211_._peg_._1431.
- ATP + 2-keto-3-deoxygluconate ⇌ ADP + H+ + 2-Keto-3-deoxy-6-phosphogluconate in the cytosol. ATP:2-dehydro-3-deoxy-D-gluconate 6-phosphotransferase (EC 2.7.1.178, 2.7.1.45), encoded by 47715_._211_._peg_._402 or 47715_._211_._peg_._9.
- 2-Keto-3-deoxy-6-phosphogluconate ⇌ Pyruvate + Glyceraldehyde3-phosphate in the cytosol. 2-dehydro-3-deoxy-D-gluconate-6-phosphate D-glyceraldehyde-3-phosphate-lyase (EC 4.1.2.-, 4.1.2.14), encoded by (47715_._211_._peg_._2191 or 47715_._211_._peg_._2199 or 47715_._211_._peg_._736 or 47715_._211_._peg_._737) and (47715_._211_._peg_._2191 or 47715_._211_._peg_._736).
- Glyceraldehyde3-phosphate + Sedoheptulose7-phosphate ⇌ D-fructose-6-phosphate + D-Erythrose4-phosphate in the cytosol. sedoheptulose-7-phosphate:D-glyceraldehyde-3-phosphate glyceronetransferase (EC 2.2.1.2), encoded by 47715_._211_._peg_._442.
- deoxyribose-5-phosphate ⇌ Acetaldehyde + Glyceraldehyde3-phosphate in the cytosol. 2-deoxy-D-ribose-5-phosphate acetaldehyde-lyase (D-glyceraldehyde-3-phosphate-forming) (EC 4.1.2.4), encoded by 47715_._211_._peg_._2715 or 47715_._211_._peg_._452.
- ATP + Glycerate ⇌ ADP + H+ + 2-Phospho-D-glycerate in the cytosol. ATP:(R)-glycerate 2-phosphotransferase (EC 2.7.1.-, 2.7.1.165, 2.7.1.31), encoded by 47715_._211_._peg_._320.
- deoxyribose-1-phosphate ⇌ deoxyribose-5-phosphate in the cytosol. 2-Deoxy-D-ribose 1-phosphate 1,5-phosphomutase (EC 5.4.2.7), encoded by 47715_._211_._peg_._2716 or 47715_._211_._peg_._520.
- ADP + H+ + deoxyribose-5-phosphate ⇌ ATP + Thyminose in the cytosol. Deoxyribokinase (EC 2.7.1.15), encoded by 47715_._211_._peg_._17.
- ATP + GLCN ⇌ ADP + H+ + 6-Phospho-D-gluconate in the cytosol. ATP:D-Gluconate 6-phosphotransferase (EC 2.7.1.12), encoded by 47715_._211_._peg_._240 or 47715_._211_._peg_._240.
- NADP + 6-Phospho-D-gluconate → NADPH + CO2 + D-Ribulose5-phosphate in the cytosol. 6-Phospho-D-gluconate:NADP+ 2-oxidoreductase (decarboxylating) (EC 1.1.1.351, 1.1.1.44), encoded by 47715_._211_._peg_._1043 or 47715_._211_._peg_._239.
- D-Ribulose5-phosphate ⇌ D-Xylulose5-phosphate in the cytosol. D-Ribulose-5-phosphate 3-epimerase (EC 5.1.3.1), encoded by 47715_._211_._peg_._982 or (47715_._211_._peg_._1941 or 47715_._211_._peg_._2322).
- Phosphate + D-Xylulose5-phosphate → H2O + Glyceraldehyde3-phosphate + Acetylphosphate in the cytosol. D-Xylulose 5-phosphate D-glyceraldehyde-3-phosphate-lyase (adding phosphate; acetyl-phosphate-forming) (EC 4.1.2.22, 4.1.2.9), encoded by 47715_._211_._peg_._170.
- NADP + beta-D-Glucose 6-phosphate ⇌ NADPH + H+ + 6-phospho-D-glucono-1-5-lactone in the cytosol. beta-D-Glucose-6-phosphate:NADP+ 1-oxoreductase (EC 1.1.1.49), encoded by 47715_._211_._peg_._2229.
- H2O + 6-phospho-D-glucono-1-5-lactone → H+ + 6-Phospho-D-gluconate in the cytosol. 6-Phospho-D-glucono-1,5-lactone lactonohydrolase (EC 3.1.1.31), encoded by 47715_._211_._peg_._1345.